A KEGG organism pathway
Organism: Bifidobacterium breve JCM 7019 (Prokaryotes > Bacteria > Actinomycetota > Bifidobacterium)
Projected from a reference pathway through KEGG orthologs, so not all of it need apply to this organism.

[Reaction sequence 1 (genes listed for only part of it)]
(1) Pyruvate => (R)-2-Methylmalate. Reaction R07399. No gene is listed for this step.
(2) (R)-2-Methylmalate <=> 2-Methylmaleate. (R)-2-Methylmalate <=> 2-Methylmaleate + H2O (R03896, EC 4.2.1.35). Catalysed by 3-isopropylmalate/(R)-2-methylmalate dehydratase large subunit: B7019_1937; 3-isopropylmalate/(R)-2-methylmalate dehydratase small subunit: B7019_1936.
(3) 2-Methylmaleate <=> D-erythro-3-Methylmalate. 2-Methylmaleate + H2O <=> D-erythro-3-Methylmalate (R03898, EC 4.2.1.35). Catalysed by 3-isopropylmalate/(R)-2-methylmalate dehydratase large subunit: B7019_1937; 3-isopropylmalate/(R)-2-methylmalate dehydratase small subunit: B7019_1936.
(4) D-erythro-3-Methylmalate <=> 2-Oxobutanoate. 2-Oxobutanoate + CO2 + NADH + H+ <=> D-erythro-3-Methylmalate + NAD+ (R00994, EC 1.1.1.85). Catalysed by 3-isopropylmalate dehydrogenase: B7019_0437.

[Further reactions]
  Pyruvate => (S)-2-Acetolactate. (S)-2-Acetolactate + CO2 <=> 2 Pyruvate (R00226, EC 2.2.1.6). Catalysed by acetolactate synthase I/II/III large subunit: B7019_0356; acetolactate synthase I/III small subunit: B7019_0355.
  (S)-2-Acetolactate => (R)-Acetoin. (S)-2-Acetolactate <=> (R)-Acetoin + CO2 (R02948, EC 4.1.1.5). Catalysed by acetolactate decarboxylase: B7019_1812.
  Itaconate <=> Itaconyl-CoA. ATP + Itaconate + CoA <=> ADP + Orthophosphate + Itaconyl-CoA (R02404, EC 6.2.1.5). Catalysed by succinyl-CoA synthetase alpha subunit: B7019_1093; succinyl-CoA synthetase beta subunit: B7019_1092.

Name of this pathway: C5-Branched dibasic acid metabolism - Bifidobacterium breve JCM 7019
KEGG pathway bbrc00660
Class: Metabolism > Carbohydrate metabolism
